Pyruvate metabolism in Brevibacillus borstelensis AK1
Subsystem of AGORA 1.03 Brevibacillus borstelensis AK1, a genome-scale metabolic model of Brevibacillus borstelensis AK1. It holds 8 reactions and 21 genes.

reaction | equation | compartment | EC | gene rule | PMID
aldehyde dehydrogenase (aminoacetaldehyde, nad[c]) | Aminoacetaldehyde + H2O + NAD+ <-> Glycine + 2 H+ + NADH | cytosol | - | g.31926.CDS.4754 or g.31926.CDS.1418 or g.31926.CDS.1228 or g.31926.CDS.4941 or g.31926.CDS.559 | -
Acetyl-CoA:carbon-dioxide ligase (ADP-forming) | Acetyl-CoA + Carboxybiotin-carboxyl-carrier protein -> Holocarboxylase (biotin covalent bound to Lys residue of apoC) + Malonyl-CoA | cytosol | - | (g.31926.CDS.2555 or g.31926.CDS.1652) and (g.31926.CDS.1652 or g.31926.CDS.2416) | -
alcohol dehydrogenase (glycerol) | D-Glyceraldehyde + H+ + NADH <-> Glycerol + NAD+ | cytosol | 1.1.1.21, 1.1.1.72 | g.31926.CDS.1464 or g.31926.CDS.4722 or g.31926.CDS.3286 or g.31926.CDS.5231 or g.31926.CDS.4195 or g.31926.CDS.525 | -
alcohol dehydrogenase (butanol) | butanol + NAD+ <-> Butanal + H+ + NADH | cytosol | 1.1.1, 1.1.1.- | g.31926.CDS.2815 and unknown gene | -
S lactate acetaldehyde lyase formate forming, irreversible | (S)-lactate -> acetaldehyde + Formate | cytosol | - | g.31926.CDS.4647 or g.31926.CDS.162 | -
Malic Enzyme (NADP) | (S)-malate(2-) + NADP+ -> CO2 + NADPH + pyruvate | cytosol | 1.1.1.40 | g.31926.CDS.2270 | -
Methylglyoxal Synthase | Dihydroxyacetone phosphate -> methylglyoxal + phosphate | cytosol | 4.2.3.3 | g.31926.CDS.959 | -
Lactoylglutathione Lyase | Reduced glutathione + methylglyoxal -> (R)-S-lactoylglutathionate(1-) | cytosol | 4.4.1.5 | g.31926.CDS.4697 or g.31926.CDS.1983 | -